Novobiocin biosynthesis in Lactobacillus reuteri (strain ATCC 55730 / SD2112)
Subsystem of Path2Models BMID000000141561, a genome-scale metabolic model of Lactobacillus reuteri (strain ATCC 55730 / SD2112). It holds 2 reactions and 5 genes.
The model assigns no subsystems; reactions are grouped by the KEGG pathway of their KEGG reaction, so a group may be only a fragment of its pathway. Arrows are two-way because the pipeline did not curate directions.

1. Prephenate:NAD+ oxidoreductase(decarboxylating) (MNXR4402_i), EC 1.3.1.12, 1.3.1.43, 1.3.1.52
   prephenate + NAD(+) <-> NADH(2-) + CO(2) + 3-(4-hydroxyphenyl)pyruvate  (intracellular)
   Genes: MetaCyc_GH1M_722_MONOMER
   KEGG R01728

2. L-tyrosine:2-oxoglutarate aminotransferase (MNXR32524_i), EC 2.6.1.1, 2.6.1.5, 2.6.1.57, 2.6.1.9
   2-oxoglutarate + L-tyrosine zwitterion <-> 3-(4-hydroxyphenyl)pyruvate + L-glutamate  (intracellular)
   Genes: MetaCyc_GH1M_221_MONOMER or MetaCyc_GH1M_222_MONOMER or MetaCyc_GH1M_1234_MONOMER or MetaCyc_GH1M_1967_MONOMER
   KEGG R00734